One subsystem of output_orthofinder_from_ec042 (PaulineGHG/aucomana), a genome-scale metabolic model of an organism or community that the file does not name: 5 reactions and 8 genes.

1. carbamoyl-phosphate synthase
   2 ATP + hydrogencarbonate + L-glutamine + H2O → L-glutamate + carbamoyl phosphate + 2 ADP + phosphate + 2 H+  (cytosol)
   Genes: (EcHS_A0036) or (EcHS_A0035)

2. aspartate carbamoyltransferase
   L-aspartate + carbamoyl phosphate ⇌ H+ + phosphate + N-carbamoyl-L-aspartate  (cytosol)
   Genes: (EcHS_A3030) or (EcHS_A4501) or (EcHS_A4500)

3. dihydroorotase
   (S)-dihydroorotate + H2O ⇌ H+ + N-carbamoyl-L-aspartate  (cytosol)
   Genes: EcHS_A1185

4. orotate phosphoribosyltransferase
   orotidine 5'-phosphate + diphosphate ⇌ 5-phospho-α-D-ribose 1-diphosphate + orotate  (cytosol)
   Genes: EcHS_A3851

5. orotidine 5'-phosphate decarboxylase
   H+ + orotidine 5'-phosphate → CO2 + UMP  (cytosol)
   Genes: EcHS_A1393

Subsystem: UMP biosynthesis III